One subsystem of filtered-Reactions.tbl (DriesClose/Validation-PaRMMoSaHN), a genome-scale metabolic model of an organism or community that the file does not name: 14 reactions and 8 genes.

1. 5-Methyltetrahydrofolate:L-homocysteine S-methyltransferase, EC 2.1.1.13
   Homocysteine + 5-Methyltetrahydrofolate -> L-Methionine + Tetrahydrofolate  (cytosol)
   Genes: EGBHEG_16265

2. 5,6,7,8-Tetrahydrofolate:NAD+ oxidoreductase, EC 1.5.1.3, 1.5.1.4
   NAD + Tetrahydrofolate <-> H+ + NADH + Dihydrofolate  (cytosol)
   Genes: EGBHEG_06305 or EGBHEG_07070 or EGBHEG_08705 or EGBHEG_26550

3. 5,6,7,8-Tetrahydrofolate:NADP+ oxidoreductase, EC 1.5.1.3, 1.5.1.4
   NADP + Tetrahydrofolate <-> H+ + NADPH + Dihydrofolate  (cytosol)
   Genes: EGBHEG_06305 or EGBHEG_07070 or EGBHEG_08705 or EGBHEG_26550

4. Dihydrofolate:NAD+ oxidoreductase, EC 1.5.1.3, 1.5.1.4
   NAD + Dihydrofolate <-> H+ + NADH + Folate  (cytosol)
   Genes: EGBHEG_06305 or EGBHEG_07070 or EGBHEG_08705 or EGBHEG_26550

5. Dihydrofolate:NADP+ oxidoreductase, EC 1.5.1.3, 1.5.1.4
   H+ + NADPH + Folate -> NADP + Dihydrofolate  (cytosol)
   Genes: EGBHEG_06305 or EGBHEG_07070 or EGBHEG_08705 or EGBHEG_26550

6. 5,6,7,8-tetrahydrofolate:NADP+ oxidoreductase, EC 1.5.1.3, 1.5.1.4
   2 H+ + 2 NADPH + Folate -> 2 NADP + Tetrahydrofolate  (cytosol)
   Genes: EGBHEG_06305 or EGBHEG_07070 or EGBHEG_08705 or EGBHEG_26550

7. 5,10-Methylenetetrahydrofolate:glycine hydroxymethyltransferase, EC 2.1.2.1
   H2O + Glycine + 5-10-Methylenetetrahydrofolate <-> L-Serine + Tetrahydrofolate  (cytosol)
   Genes: EGBHEG_00590

8. 5,10-methylenetetrahydromethanopterin:glycine hydroxymethyltransferase, EC 2.1.2.1
   L-Serine + H4MPT -> H2O + Glycine + 5,10-Methylenetetrahydromethanopterin  (cytosol)
   Genes: EGBHEG_00590 Closed in the default model.

9. TMDSf, EC 2.1.1.45
   5-10-Methylenetetrahydrofolate + dUMP + FMNH2 <-> H+ + FMN + Tetrahydrofolate + dTMP  (cytosol)
   Genes: EGBHEG_06010

10. 5,6,7,8-Tetrahydrofolate:NAD+ oxidoreductase, EC 1.5.1.3, 1.5.1.4
   2 H+ + 2 NADH + Folate -> 2 NAD + Tetrahydrofolate  (cytosol)
   Genes: EGBHEG_06305 or EGBHEG_07070 or EGBHEG_08705 or EGBHEG_26550

11. 5,10-methylenetetrahydrofolate:NADP+ oxidoreductase, EC 1.5.1.5
   NADP + 5-10-Methylenetetrahydrofolate <-> NADPH + 5-10-Methenyltetrahydrofolate  (cytosol)
   Genes: EGBHEG_22050

12. 5,10-Methenyltetrahydrofolate 5-hydrolase(decyclizing), EC 3.5.4.9
   H2O + 5-10-Methenyltetrahydrofolate <-> H+ + 10-Formyltetrahydrofolate  (cytosol)
   Genes: EGBHEG_22050

13. 5,10-Methylenetetrahydrofolate:dUMP C-methyltransferase, EC 2.1.1.45
   5-10-Methylenetetrahydrofolate + dUMP -> Dihydrofolate + dTMP  (cytosol)
   Genes: EGBHEG_06010

14. 5-methyltetrahydropteroyltri-L-glutamate:L-selenohomocysteine Se-methyltransferase, EC 2.1.1.13
   Selenohomocysteine + 5-Methyltetrahydropteroyltri-L-glutamate <-> Selenomethionine + Tetrahydropteroyltri-L-glutamate  (cytosol)
   Genes: EGBHEG_16265

Subsystem: N10-formyl-tetrahydrofolate biosynthesis